One subsystem of AGORA 1.03 Clostridium butyricum DSM 10702, a genome-scale metabolic model of Clostridium butyricum DSM 10702: 5 reactions and 5 genes.

1. 5 carboxy 2 oxohept 3 enedioate decarboxylation
   5-Carboxy-2-oxohept-3-enedioate + H+ -> 2-Hydroxyhepta-2-4-dienedioate + CO2  (cytosol)
   Genes: g.31994.CDS.919

2. Arogenate dehydrogenase (NAD+)
   L-Arogenate + NAD+ <-> CO2 + NADH + L-tyrosine  (cytosol)
   Genes: 1316931.3.peg.1446

3. Tyrosine Transaminase, EC 2.6.1.1, 2.6.1.5, 2.6.1.57
   2-Oxoglutarate + L-tyrosine <-> 3-(4-hydroxyphenyl)pyruvate + L-glutamate(1-)  (cytosol)
   Genes: 1316931.3.peg.776 or 1316931.3.peg.1493

4. prephenate dehydrogenase, EC 1.3.1.12
   NAD+ + Prephenate -> 3-(4-hydroxyphenyl)pyruvate + CO2 + NADH  (cytosol)
   Genes: 1316931.3.peg.1446

5. PrephenateNADP+ oxidoreductase(decarboxylating), EC 1.3.1.13
   NADP+ + Prephenate -> 3-(4-hydroxyphenyl)pyruvate + CO2 + NADPH  (cytosol)
   Genes: g.31994.CDS.1041

Subsystem: Tyrosine metabolism